Pathway: Phenylalanine, tyrosine and tryptophan biosynthesis - Bordetella sp. J329
KEGG pathway boj00400
Organism: Bordetella sp. J329 (Prokaryotes > Bacteria > Betaproteobacteria > Bordetella)
Projected from a reference pathway through KEGG orthologs, so not all of it need apply to this organism.
Class: Metabolism > Amino acid metabolism

Shikimate pathway, phosphoenolpyruvate + erythrose-4P => chorismate (module M00022, complete in this genome):
(1) Phosphoenolpyruvate + D-Erythrose 4-phosphate => 2-Dehydro-3-deoxy-D-arabino-heptonate 7-phosphate. Phosphoenolpyruvate + D-Erythrose 4-phosphate + H2O <=> 2-Dehydro-3-deoxy-D-arabino-heptonate 7-phosphate + Orthophosphate (R01826, EC 2.5.1.54). Catalysed by 3-deoxy-7-phosphoheptulonate synthase: CBF45_04675, CBF45_05350.
(2) 2-Dehydro-3-deoxy-D-arabino-heptonate 7-phosphate => 3-Dehydroquinate. 2-Dehydro-3-deoxy-D-arabino-heptonate 7-phosphate <=> 3-Dehydroquinate + Orthophosphate (R03083, EC 4.2.3.4). Catalysed by 3-dehydroquinate synthase: CBF45_16095.
(3) 3-Dehydroquinate <=> 3-Dehydroshikimate. 3-Dehydroquinate <=> 3-Dehydroshikimate + H2O (R03084, EC 4.2.1.10). Catalysed by 3-dehydroquinate dehydratase II: CBF45_17315.
(4) 3-Dehydroshikimate <=> Shikimate. Shikimate + NADP+ <=> 3-Dehydroshikimate + NADPH + H+ (R02413, EC 1.1.1.25). Catalysed by shikimate dehydrogenase: CBF45_00715.
(5) Shikimate => Shikimate 3-phosphate. ATP + Shikimate <=> ADP + Shikimate 3-phosphate (R02412, EC 2.7.1.71). Catalysed by shikimate kinase: CBF45_16100.
(6) Shikimate 3-phosphate <=> 5-O-(1-Carboxyvinyl)-3-phosphoshikimate. Phosphoenolpyruvate + Shikimate 3-phosphate <=> Orthophosphate + 5-O-(1-Carboxyvinyl)-3-phosphoshikimate (R03460, EC 2.5.1.19). Catalysed by 3-phosphoshikimate 1-carboxyvinyltransferase: CBF45_12075.
(7) 5-O-(1-Carboxyvinyl)-3-phosphoshikimate => Chorismate. 5-O-(1-Carboxyvinyl)-3-phosphoshikimate <=> Chorismate + Orthophosphate (R01714, EC 4.2.3.5). Catalysed by chorismate synthase: CBF45_05255.

Tryptophan biosynthesis, chorismate => tryptophan (module M00023, complete in this genome):
(1) Chorismate => Anthranilate. Chorismate + Ammonia <=> Anthranilate + Pyruvate + H2O (R00985, EC 4.1.3.27). Catalysed by anthranilate synthase component I: CBF45_15500; anthranilate synthase component II: CBF45_15510. Alternatively: Chorismate + L-Glutamine <=> Anthranilate + Pyruvate + L-Glutamate (R00986, EC 4.1.3.27). Catalysed by anthranilate synthase component I: CBF45_15500; anthranilate synthase component II: CBF45_15510.
(2) Anthranilate <=> N-(5-Phospho-D-ribosyl)anthranilate. N-(5-Phospho-D-ribosyl)anthranilate + Diphosphate <=> Anthranilate + 5-Phospho-alpha-D-ribose 1-diphosphate (R01073, EC 2.4.2.18). Catalysed by anthranilate phosphoribosyltransferase: CBF45_15515.
(3) N-(5-Phospho-D-ribosyl)anthranilate <=> 1-(2-Carboxyphenylamino)-1-deoxy-D-ribulose 5-phosphate (R03509, EC 5.3.1.24). Catalysed by phosphoribosylanthranilate isomerase: CBF45_05290.
(4) 1-(2-Carboxyphenylamino)-1-deoxy-D-ribulose 5-phosphate <=> Indoleglycerol phosphate. 1-(2-Carboxyphenylamino)-1-deoxy-D-ribulose 5-phosphate <=> Indoleglycerol phosphate + CO2 + H2O (R03508, EC 4.1.1.48). Catalysed by indole-3-glycerol phosphate synthase: trpC (CBF45_15520).
(5) Indoleglycerol phosphate <=> L-Tryptophan. L-Serine + Indoleglycerol phosphate <=> L-Tryptophan + D-Glyceraldehyde 3-phosphate + H2O (R02722, EC 4.2.1.20). Catalysed by tryptophan synthase alpha chain: CBF45_13880, CBF45_14825; tryptophan synthase beta chain: CBF45_03010, CBF45_12015, CBF45_13885.

Phenylalanine biosynthesis, chorismate => phenylpyruvate => phenylalanine (module M00024, complete in this genome):
(1) Chorismate <=> Prephenate (R01715, EC 5.4.99.5). Catalysed by chorismate mutase / prephenate dehydratase: CBF45_12085.
(2) Prephenate => Phenylpyruvate. Prephenate <=> Phenylpyruvate + H2O + CO2 (R01373, EC 4.2.1.51, 4.2.1.91). Catalysed by cyclohexadienyl dehydratase: CBF45_17305; chorismate mutase / prephenate dehydratase: CBF45_12085.
(3) Phenylpyruvate <=> L-Phenylalanine. L-Phenylalanine + 2-Oxoglutarate <=> Phenylpyruvate + L-Glutamate (R00694, EC 2.6.1.57, 2.6.1.9). Catalysed by histidinol-phosphate aminotransferase: CBF45_04140, CBF45_06410, CBF45_14800; aromatic-amino-acid transaminase: CBF45_08135, CBF45_09855.

Tyrosine biosynthesis, chorismate => HPP => tyrosine (module M00025, complete in this genome):
(1) Chorismate <=> Prephenate. Reaction R01715 (CBF45_12085), as in step 1 of module M00024.
(2) Prephenate <=> 3-(4-Hydroxyphenyl)pyruvate. Prephenate + NAD+ <=> 3-(4-Hydroxyphenyl)pyruvate + CO2 + NADH + H+ (R01728, EC 1.3.1.12). Catalysed by prephenate dehydrogenase: CBF45_12080.
(3) 3-(4-Hydroxyphenyl)pyruvate <=> L-Tyrosine. L-Tyrosine + 2-Oxoglutarate <=> 3-(4-Hydroxyphenyl)pyruvate + L-Glutamate (R00734, EC 2.6.1.57, 2.6.1.9). Catalysed by histidinol-phosphate aminotransferase: CBF45_04140, CBF45_06410, CBF45_14800; aromatic-amino-acid transaminase: CBF45_08135, CBF45_09855.

Further reactions:
Prephenate => L-Arogenate. Oxaloacetate + L-Arogenate <=> L-Aspartate + Prephenate (R01731, EC 2.6.1.57). Catalysed by aromatic-amino-acid transaminase: CBF45_08135, CBF45_09855.
L-Arogenate => L-Phenylalanine. L-Arogenate <=> L-Phenylalanine + H2O + CO2 (R00691, EC 4.2.1.51, 4.2.1.91). Catalysed by cyclohexadienyl dehydratase: CBF45_17305; chorismate mutase / prephenate dehydratase: CBF45_12085.
3-Dehydroshikimate => 3,4-Dihydroxybenzoate. 3-Dehydroshikimate <=> 3,4-Dihydroxybenzoate + H2O (R01627, EC 4.2.1.118). Catalysed by 3-dehydroshikimate dehydratase: CBF45_17310.
Shikimate <=> 3-Dehydroshikimate. Shikimate + PQQ <=> 3-Dehydroshikimate + PQQH2 (R02415, EC 1.1.5.8). Catalysed by quinate dehydrogenase (quinone): CBF45_03175, CBF45_03590.
Shikimate <=> 3-Dehydroshikimate. Shikimate + NAD+ <=> 3-Dehydroshikimate + NADH + H+ (R06847, EC 1.1.1.24). Catalysed by quinate/shikimate dehydrogenase (NAD+): CBF45_02385.
Indoleglycerol phosphate <=> Indole. Indoleglycerol phosphate <=> Indole + D-Glyceraldehyde 3-phosphate (R02340, EC 4.2.1.20). Catalysed by tryptophan synthase alpha chain: CBF45_13880, CBF45_14825; tryptophan synthase beta chain: CBF45_03010, CBF45_12015, CBF45_13885.
Indole => L-Tryptophan. L-Serine + Indole <=> L-Tryptophan + H2O (R00674, EC 4.2.1.20). Catalysed by tryptophan synthase alpha chain: CBF45_13880, CBF45_14825; tryptophan synthase beta chain: CBF45_03010, CBF45_12015, CBF45_13885.
Quinate <=> 3-Dehydroquinate. Quinate + NAD+ <=> 3-Dehydroquinate + NADH + H+ (R01872, EC 1.1.1.24). Catalysed by quinate/shikimate dehydrogenase (NAD+): CBF45_02385.
Quinate <=> 3-Dehydroquinate. Quinate + PQQ <=> PQQH2 + 3-Dehydroquinate (R01873, EC 1.1.5.8). Catalysed by quinate dehydrogenase (quinone): CBF45_03175, CBF45_03590.

Modules complete in this genome:
Shikimate pathway, phosphoenolpyruvate + erythrose-4P => chorismate (M00022)
Tryptophan biosynthesis, chorismate => tryptophan (M00023)
Phenylalanine biosynthesis, chorismate => phenylpyruvate => phenylalanine (M00024)
Tyrosine biosynthesis, chorismate => HPP => tyrosine (M00025)
